One subsystem of C_symbiosum (DriesClose/Validation-PaRMMoSaHN), a genome-scale metabolic model of an organism or community that the file does not name: 22 reactions and 4 genes.

1. 3-Hydroxypropionyl-CoA hydro-lyase, EC 4.2.1.116
   3-Hydroxypropanoyl-CoA ⇌ H2O + Acrylyl-CoA  (cytosol)
   Genes: NOEMGP_10640 or NOEMGP_10675 or NOEMGP_14210 or NOEMGP_15035

2. 3-Hydroxyisopentyl-CoA hydro-lyase, EC 4.2.1.17
   3-Hydroxyisovaleryl-CoA ⇌ H2O + H+ + Dimethylacryloyl-CoA  (cytosol)
   Genes: NOEMGP_10640 or NOEMGP_10675 or NOEMGP_14210 or NOEMGP_15035

3. (S)-3-Hydroxydodecanoyl-CoA hydro-lyase, EC 4.2.1.74
   (S)-3-Hydroxydodecanoyl-CoA ⇌ H2O + (2E)-Dodecenoyl-CoA  (cytosol)
   Genes: NOEMGP_10640 or NOEMGP_10675 or NOEMGP_14210 or NOEMGP_15035

4. (2S,3S)-3-Hydroxy-2-methylbutanoyl-CoA hydro-liase, EC 4.2.1.17
   2-methyl-3-hydroxy-butyryl-CoA ⇌ H2O + Tiglyl-CoA  (cytosol)
   Genes: NOEMGP_10640 or NOEMGP_10675 or NOEMGP_14210 or NOEMGP_15035

5. Enoyl-CoA-hydratase-1, EC 4.2.1.17
   H2O + H+ + Tiglyl-CoA ⇌ 3-Hydroxy-2-methyl-butyryl-CoA  (cytosol)
   Genes: NOEMGP_10640 or NOEMGP_10675 or NOEMGP_14210 or NOEMGP_15035

6. (S)-3-Hydroxyisobutyryl-CoA hydro-lyase, EC 4.2.1.17
   H2O + Methacrylyl-CoA ⇌ (S)-3-Hydroxyisobutyryl-CoA  (cytosol)
   Genes: NOEMGP_10640 or NOEMGP_10675 or NOEMGP_14210 or NOEMGP_15035

7. (S)-3-Hydroxyhexadecanoyl-CoA hydro-lyase, EC 4.2.1.74
   (S)-3-Hydroxyhexadecanoyl-CoA ⇌ H2O + (2E)-Hexadecenoyl-CoA  (cytosol)
   Genes: NOEMGP_10640 or NOEMGP_10675 or NOEMGP_14210 or NOEMGP_15035

8. (S)-3-Hydroxytetradecanoyl-CoA hydro-lyase, EC 4.2.1.74
   (S)-3-Hydroxytetradecanoyl-CoA ⇌ H2O + (2E)-Tetradecenoyl-CoA  (cytosol)
   Genes: NOEMGP_10640 or NOEMGP_10675 or NOEMGP_14210 or NOEMGP_15035

9. (S)-Hydroxydecanoyl-CoA hydro-lyase, EC 4.2.1.74
   (S)-Hydroxydecanoyl-CoA ⇌ H2O + (2E)-Decenoyl-CoA  (cytosol)
   Genes: NOEMGP_10640 or NOEMGP_10675 or NOEMGP_14210 or NOEMGP_15035

10. (S)-Hydroxyoctanoyl-CoA hydro-lyase, EC 4.2.1.74
   (S)-Hydroxyoctanoyl-CoA ⇌ H2O + (2E)-Octenoyl-CoA  (cytosol)
   Genes: NOEMGP_10640 or NOEMGP_10675 or NOEMGP_14210 or NOEMGP_15035

11. (S)-Hydroxyhexanoyl-CoA hydro-lyase, EC 4.2.1.74
   (S)-Hydroxyhexanoyl-CoA ⇌ H2O + (2E)-Hexenoyl-CoA  (cytosol)
   Genes: NOEMGP_10640 or NOEMGP_10675 or NOEMGP_14210 or NOEMGP_15035

12. cis-2-Methyl-5-isopropylhexa-2,5-dienoyl-CoA hydro-lyase, EC 4.2.1.17
   H2O + cis-2-Methyl-5-isopropylhexa-2,5-dienoyl-CoA ⇌ 3-Hydroxy-2,6-dimethyl-5-methylene-heptanoyl-CoA  (cytosol)
   Genes: NOEMGP_10640 or NOEMGP_10675 or NOEMGP_14210 or NOEMGP_15035

13. trans-2-Methyl-5-isopropylhexa-2,5-dienoyl-CoA hydro-lyase, EC 4.2.1.17
   H2O + trans-2-Methyl-5-isopropylhexa-2,5-dienoyl-CoA ⇌ 3-Hydroxy-2,6-dimethyl-5-methylene-heptanoyl-CoA  (cytosol)
   Genes: NOEMGP_10640 or NOEMGP_10675 or NOEMGP_14210 or NOEMGP_15035

14. (3S)-3-hydroxyacyl-CoA hydro-lyase, EC 4.2.1.17
   H2O + 5-Carboxy-2-pentenoyl-CoA ⇌ H+ + (3S)-3-Hydroxyadipyl-CoA  (cytosol)
   Genes: NOEMGP_10640 or NOEMGP_10675 or NOEMGP_14210 or NOEMGP_15035

15. (3S)-3-Hydroxyacyl-CoA hydro-lyase, EC 4.2.1.74
   (S)-3-Hydroxyacyl-CoA ⇌ H2O + trans-2-Enoyl-CoA  (cytosol)
   Genes: NOEMGP_10640 or NOEMGP_10675 or NOEMGP_14210 or NOEMGP_15035

16. (3R)-3-Hydroxyacyl-CoA hydro-lyase, EC 4.2.1.17
   (R)-3-Hydroxyacyl-CoA ⇌ H2O + cis-2,3-Dehydroacyl-CoA  (cytosol)
   Genes: NOEMGP_10640 or NOEMGP_10675 or NOEMGP_14210 or NOEMGP_15035

17. rxn07679, EC 4.2.1.74
   3-Hydroxy-OPC8-CoA ⇌ H2O + trans-2-Enoyl-OPC8-CoA  (cytosol)
   Genes: NOEMGP_10640 or NOEMGP_10675 or NOEMGP_14210 or NOEMGP_15035

18. rxn07683, EC 4.2.1.74
   3-Hydroxy-OPC6-CoA ⇌ H2O + trans-2-Enoyl-OPC6-CoA  (cytosol)
   Genes: NOEMGP_10640 or NOEMGP_10675 or NOEMGP_14210 or NOEMGP_15035

19. rxn07687, EC 4.2.1.74
   3-Hydroxy-OPC4-CoA ⇌ H2O + trans-2-Enoyl-OPC4-CoA  (cytosol)
   Genes: NOEMGP_10640 or NOEMGP_10675 or NOEMGP_14210 or NOEMGP_15035

20. 3-hydroxy-5-methylhex-4-enoyl-CoA hydro-lyase, EC 4.2.1.17
   H2O + (2E)-5-Methylhexa-2,4-dienoyl-CoA ⇌ 3-Hydroxy-5-methylhex-4-enoyl-CoA  (cytosol)
   Genes: NOEMGP_10640 or NOEMGP_10675 or NOEMGP_14210 or NOEMGP_15035

21. 3-hydroxyacyl-CoA dehydratase (3-hydroxyoctadecanoyl-CoA), EC 4.2.1.17
   (S)-3-Hydroxyoctadecanoyl-CoA ⇌ H2O + (2E)-Octadecenoyl-CoA  (cytosol)
   Genes: NOEMGP_10640 or NOEMGP_10675 or NOEMGP_14210 or NOEMGP_15035

22. Enoyl-CoA hydratase, EC 4.2.1.17
   H2O + H+ + Methacrylyl-CoA ⇌ 3-Hydroxyisobutyryl-CoA  (cytosol)
   Genes: NOEMGP_10640 or NOEMGP_10675 or NOEMGP_14210 or NOEMGP_15035

Subsystem: unsaturated, even numbered fatty acid beta-oxidation